2-Acyl-sn-glycero-3-phosphoglycerol (N-C16:0) metabolism (SMP0680456)

Organism: Campylobacter rectus
Category: Metabolite Pathway / Metabolic
Propagated by homology from SMP0653536

Summary:
The metabolism of 1-Acyl-sn-glycero-3-phosphoethanolamine compounds represents a tightly coordinated sequence of biosynthetic and degradative processes that connect lipid metabolism with central carbon pathways such as glycolysis. The pathway typically begins with the formation of glycerol 3-phosphate, generated through the NADPH-dependent reduction of dihydroxyacetone phosphate (DHAP) by glycerol-3-phosphate dehydrogenase, linking the lipid pathway to glycolytic intermediates. This glycerol 3-phosphate then serves as a foundational scaffold for phospholipid biosynthesis. In the first acylation step, glycerol-3-phosphate acyltransferase transfers an acyl group from a corresponding acyl-CoA (such as lauroyl-, myristoyl-, or palmitoyl-CoA) to the sn-1 position, producing a lysophosphatidic acid (LysoPA) species. A second acyl chain, typically unsaturated, is added at the sn-2 position by 1-acylglycerol-3-phosphate O-acyltransferase, forming a fully acylated phosphatidic acid (PA). This PA is then activated by CDP-diglyceride synthetase using cytidine triphosphate (CTP) to yield CDP-diacylglycerol (CDP-DG), a key intermediate in the biosynthesis of phospholipids. Through the action of phosphatidylserine synthase, L-serine is incorporated to form phosphatidylserine (PS), which is subsequently decarboxylated by phosphatidylserine decarboxylase to produce phosphatidylethanolamine (PE). This PE can then undergo N-acylation of its ethanolamine headgroup, catalyzed by phospholipase A1, which transfers an additional acyl group (often saturated) from an acyl-CoA to form 1-Acyl-sn-glycero-3-phosphoethanolamine (N-acyl-PE). At this point, the N-acyl-PE molecule may function as a membrane-associated signaling or structural lipid. However, it can also be routed back into central metabolism. Glycerophosphoryl diester phosphodiesterase hydrolyzes the compound to yield 1-acyl-sn-glycerol 3-phosphate, ethanolamine, and a proton. The liberated ethanolamine is further catabolized by ethanolamine ammonia-lyase, which converts it into acetaldehyde and ammonia. Acetaldehyde is then oxidized by acetaldehyde dehydrogenase in the presence of NAD⁺ and Coenzyme A to form acetyl-CoA, a core metabolic intermediate that feeds directly into the TCA cycle or glycolysis via the acetyl-CoA.